A KEGG organism pathway
Organism: Alkalihalobacillus sp. AL-G (Prokaryotes > Bacteria > Bacilli > Alkalihalobacillus)
Projected from a reference pathway through KEGG orthologs, so not all of it need apply to this organism.
Only part of this genome's gene assignments is listed here.

[Reaction sequence 1]
(1) Pyruvate + Thiamin diphosphate => 2-(alpha-Hydroxyethyl)thiamine diphosphate. Pyruvate + Thiamin diphosphate <=> 2-(alpha-Hydroxyethyl)thiamine diphosphate + CO2 (R00014, EC 1.2.4.1). Catalysed by pyruvate dehydrogenase E1 component subunit alpha: pdhA (MOJ78_04405), pdhA (MOJ78_08995); pyruvate dehydrogenase E1 component subunit beta: MOJ78_04410.
(2) 2-(alpha-Hydroxyethyl)thiamine diphosphate + Enzyme N6-(lipoyl)lysine <=> [Dihydrolipoyllysine-residue acetyltransferase] S-acetyldihydrolipoyllysine + Thiamin diphosphate (R03270, EC 1.2.4.1). Catalysed by pyruvate dehydrogenase E1 component subunit alpha: pdhA; pyruvate dehydrogenase E1 component subunit beta: MOJ78_04410.
(3) [Dihydrolipoyllysine-residue acetyltransferase] S-acetyldihydrolipoyllysine <=> Acetyl-CoA + Enzyme N6-(dihydrolipoyl)lysine. Acetyl-CoA + Enzyme N6-(dihydrolipoyl)lysine <=> CoA + [Dihydrolipoyllysine-residue acetyltransferase] S-acetyldihydrolipoyllysine (R02569, EC 2.3.1.12). Catalysed by pyruvate dehydrogenase E2 component (dihydrolipoyllysine-residue acetyltransferase): MOJ78_09005.
Alternative to steps 1-3: Pyruvate => Acetyl-CoA. Pyruvate + CoA + NAD+ <=> Acetyl-CoA + CO2 + NADH + H+ (R00209, EC 1.2.1.104). Catalysed by pyruvate dehydrogenase E1 component subunit alpha: pdhA; pyruvate dehydrogenase E1 component subunit beta: MOJ78_04410; dihydrolipoyl dehydrogenase: lpdA (MOJ78_04420), lpdA (MOJ78_09010), lpdA (MOJ78_13120); pyruvate dehydrogenase E2 component (dihydrolipoyllysine-residue acetyltransferase): MOJ78_09005. Alternatively: 2 Reduced ferredoxin + Acetyl-CoA + CO2 + 2 H+ <=> 2 Oxidized ferredoxin + Pyruvate + CoA (R01196, EC 1.2.7.11). Catalysed by 2-oxoglutarate/2-oxoacid ferredoxin oxidoreductase subunit alpha: MOJ78_10225; 2-oxoglutarate/2-oxoacid ferredoxin oxidoreductase subunit beta: MOJ78_10230.
(4) Enzyme N6-(dihydrolipoyl)lysine <=> Enzyme N6-(lipoyl)lysine. Enzyme N6-(dihydrolipoyl)lysine + NAD+ <=> Enzyme N6-(lipoyl)lysine + NADH + H+ (R07618, EC 1.8.1.4). Catalysed by dihydrolipoyl dehydrogenase: lpdA.

[Further reactions]
Acetyl-CoA <=> Acetyl phosphate. Acetyl-CoA + Orthophosphate <=> CoA + Acetyl phosphate (R00230, EC 2.3.1.8). Catalysed by phosphate acetyltransferase: pta (MOJ78_19855).
Oxaloacetate <=> (S)-Malate. (S)-Malate + NAD+ <=> Oxaloacetate + NADH + H+ (R00342, EC 1.1.1.37). Catalysed by malate dehydrogenase: mdh (MOJ78_15160).
Phosphoenolpyruvate => Pyruvate. ATP + Pyruvate <=> ADP + Phosphoenolpyruvate (R00200, EC 2.7.1.40). Catalysed by pyruvate kinase: pyk (MOJ78_15190).
Acetate <=> Acetyl adenylate. ATP + Acetate <=> Diphosphate + Acetyl adenylate (R00316, EC 6.2.1.1). Catalysed by acetyl-CoA synthetase: acsA (MOJ78_15405).
Acetyl adenylate <=> Acetyl-CoA. Acetyl adenylate + CoA <=> AMP + Acetyl-CoA (R00236, EC 6.2.1.1). Catalysed by acetyl-CoA synthetase: acsA.
Acetyl-CoA => Acetoacetyl-CoA. 2 Acetyl-CoA <=> CoA + Acetoacetyl-CoA (R00238, EC 2.3.1.9). Catalysed by acetyl-CoA C-acetyltransferase: MOJ78_12795, MOJ78_19750.
Acetyl-CoA => (S)-Malate. (S)-Malate + CoA <=> Acetyl-CoA + H2O + Glyoxylate (R00472, EC 2.3.3.9). Catalysed by malate synthase: MOJ78_01225, MOJ78_06025.
Pyruvate => Oxaloacetate. ATP + Pyruvate + HCO3- <=> ADP + Orthophosphate + Oxaloacetate (R00344, EC 6.4.1.1). Catalysed by pyruvate carboxylase: pyc (MOJ78_09135).
Acetyl-CoA => Malonyl-CoA. ATP + Acetyl-CoA + HCO3- <=> ADP + Orthophosphate + Malonyl-CoA (R00742, EC 6.4.1.2). Catalysed by acetyl-CoA carboxylase, biotin carboxylase subunit: MOJ78_09285; acetyl-CoA carboxylase carboxyl transferase subunit alpha: accA (MOJ78_15200); acetyl-CoA carboxylase carboxyl transferase subunit beta: accD (MOJ78_15205).
Oxaloacetate <=> Phosphoenolpyruvate. ATP + Oxaloacetate <=> ADP + Phosphoenolpyruvate + CO2 (R00341, EC 4.1.1.49). Catalysed by phosphoenolpyruvate carboxykinase (ATP): pckA (MOJ78_15755).
Phosphoenolpyruvate => Pyruvate. Nucleoside triphosphate + Pyruvate <=> NDP + Phosphoenolpyruvate (R02320, EC 2.7.1.40). Catalysed by pyruvate kinase: pyk.
Acetaldehyde <=> Acetate. Acetaldehyde + NAD+ + H2O <=> Acetate + NADH + H+ (R00710, EC 1.2.1.3). Catalysed by aldehyde dehydrogenase (NAD+): MOJ78_03930, MOJ78_04330.
Ethanol <=> Acetaldehyde. Ethanol + NAD+ <=> Acetaldehyde + NADH + H+ (R00754, EC 1.1.1.1). Catalysed by S-(hydroxymethyl)glutathione dehydrogenase / alcohol dehydrogenase: MOJ78_17505.
(R)-S-Lactoylglutathione <=> Methylglyoxal. (R)-S-Lactoylglutathione <=> Glutathione + Methylglyoxal (R02530, EC 4.4.1.5). Catalysed by lactoylglutathione lyase: MOJ78_07230.

Name of this pathway: Pyruvate metabolism - Alkalihalobacillus sp. AL-G
KEGG pathway alkg00620
Class: Metabolism > Carbohydrate metabolism

[Modules complete in this genome]
Phosphate acetyltransferase-acetate kinase pathway, acetyl-CoA => acetate (M00579)
Pyruvate oxidation, pyruvate => acetyl-CoA (M00307)
